iHsaEC21 (MSBIDynamics/HMPV-Host-VBOF): Carotenoid biosynthesis
Organism: an organism or community that the file does not name
5 reactions and 1 gene.
The model file names no subsystems; reactions are grouped by the subsystem or pathway that their identifiers have in BiGG, VMH, KEGG or MetaCyc, so a group may be only a fragment of its pathway.

reaction | equation | compartment | EC | gene rule | PMID
RXN_45_8023: RXN-8023 | an oxidized unknown electron carrier + 15-cis-phytoene <=> all-trans phytofluene + a reduced unknown electron carrier | CCO-CYTOSOL | - | EFNA5 [G66_33432] | -
RXN_45_8024: RXN-8024 | an oxidized unknown electron carrier + all-trans phytofluene <=> all-trans-zeta-carotene + a reduced unknown electron carrier | CCO-CYTOSOL | - | EFNA5 [G66_33432] | -
RXN_45_8022: RXN-8022 | an oxidized unknown electron carrier + all-trans-zeta-carotene <=> a reduced unknown electron carrier + all-trans neurosporene | CCO-CYTOSOL | - | EFNA5 [G66_33432] | -
RXN_45_12412: RXN-12412 | an oxidized unknown electron carrier + all-trans neurosporene <=> all-trans-lycopene + a reduced unknown electron carrier | CCO-CYTOSOL | - | EFNA5 [G66_33432] | -
RXN_45_11974: RXN-11974 | an oxidized unknown electron carrier + all-trans-lycopene <=> all-trans-3,4-didehydrolycopene + a reduced unknown electron carrier | CCO-CYTOSOL | - | EFNA5 [G66_33432] | -